One subsystem of Path2Models BMID000000141734, a genome-scale metabolic model of Odoribacter splanchnicus (strain ATCC 29572 / DSM 20712 / JCM 15291 / NCTC 10825 / 1651/6): 4 reactions and 18 genes.
The model assigns no subsystems; reactions are grouped by the KEGG pathway of their KEGG reaction, so a group may be only a fragment of its pathway. Arrows are two-way because the pipeline did not curate directions.

1. dTDP-6-deoxy-L-talose:NADP+ 4-oxidoreductase, EC 1.1.1.133, 1.1.1.134
   H(+) + dTDP-4-dehydro-6-deoxy-L-mannose(2-) + NADPH ⇌ NADP(+) + dTDP-6-deoxy-beta-L-mannose  (intracellular)
   Genes: Odosp_0935 or MetaCyc_GI68_942_MONOMER

2. dTDP-4-dehydro-6-deoxy-D-glucose 3,5-epimerase, EC 5.1.3.13
   dTDP-4-dehydro-6-deoxy-L-mannose(2-) ⇌ dTDP-4-dehydro-6-deoxy-alpha-D-glucose  (intracellular)
   Genes: Odosp_0936 or Odosp_3017 or Odosp_3041 or MetaCyc_GI68_943_MONOMER or MetaCyc_GI68_3073_MONOMER or MetaCyc_GI68_3097_MONOMER

3. dTDPglucose 4,6-hydro-lyase, EC 4.2.1.46
   H2O + dTDP-4-dehydro-6-deoxy-alpha-D-glucose ⇌ dTDP-alpha-D-glucose  (intracellular)
   Genes: Odosp_0934 or Odosp_3019 or MetaCyc_GI68_941_MONOMER or MetaCyc_GI68_3075_MONOMER

4. dTTP:alpha-D-glucose-1-phosphate thymidylyltransferase, EC 2.7.7.24, 2.7.7.33
   H(+) + diphosphate(3-) + dTDP-alpha-D-glucose ⇌ H(+) + dTTP(3-) + alpha-D-glucose 1-phosphate(2-)  (intracellular)
   Genes: Odosp_0937 or Odosp_3014 or Odosp_3040 or MetaCyc_GI68_944_MONOMER or MetaCyc_GI68_3070_MONOMER or MetaCyc_GI68_3096_MONOMER

Genes: Odosp_0935, MetaCyc_GI68_942_MONOMER, Odosp_0936, Odosp_3017, Odosp_3041, MetaCyc_GI68_943_MONOMER, MetaCyc_GI68_3073_MONOMER, MetaCyc_GI68_3097_MONOMER, Odosp_0934, Odosp_3019, MetaCyc_GI68_941_MONOMER, MetaCyc_GI68_3075_MONOMER, Odosp_0937, Odosp_3014, Odosp_3040, MetaCyc_GI68_944_MONOMER, MetaCyc_GI68_3070_MONOMER, MetaCyc_GI68_3096_MONOMER

Subsystem: Polyketide sugar unit biosynthesis